Sphingolipid metabolism - Citrobacter amalonaticus FDAARGOS_165
KEGG pathway caf00600
Organism: Citrobacter amalonaticus FDAARGOS_165 (Prokaryotes > Bacteria > Enterobacteria > Citrobacter)
Derived from the reference map by orthology, which does not show that the pathway is active here.
Only part of this genome's gene assignments is listed here.
Class: Metabolism > Lipid metabolism

Reactions
Palmitoyl-CoA => 3-Dehydrosphinganine. Palmitoyl-CoA + L-Serine <=> 3-Dehydrosphinganine + CoA + CO2 (R01281, EC 2.3.1.50). Catalysed by serine palmitoyltransferase: AL524_17395.
3-Dehydrosphinganine => Oxidized ceramide. 3-Dehydrosphinganine + Acyl-CoA <=> Oxidized ceramide + CoA (R13552, EC 2.3.1.-). Catalysed by bacterial ceramide synthase: AL524_17415.
Sulfatide => Galactosylceramide. Sulfatide + H2O <=> Galactosylceramide + Sulfate (R04856, EC 3.1.6.1). Catalysed by arylsulfatase: AL524_22440.
Lactosylceramide => Glucosylceramide. Lactosylceramide + H2O <=> Glucosylceramide + D-Galactose (R03355, EC 3.2.1.23). Catalysed by beta-galactosidase: lacZ (AL524_21205).
